One subsystem of Lactobacillus rhamnosus strain Lrh8 (Tjmoutinho/Lactobacillus), a genome-scale metabolic model of Lacticaseibacillus rhamnosus: 3 reactions and 3 genes.
The model file names no subsystems; reactions are grouped by the subsystem or pathway that their identifiers have in BiGG, VMH, KEGG or MetaCyc, so a group may be only a fragment of its pathway.

reaction | equation | compartment | EC | gene rule | PMID
glutamate racemase | L-Glutamate ⇌ D-Glutamate | cytosol | 5.1.1.3 | 47715_._138_._peg_._1251 or 47715_._138_._peg_._554 | -
UDP-N-acetylmuramoyl-L-alanine:D-glutamate ligase(ADP-forming) | ATP + D-Glutamate + UDP-N-acetylmuramoyl-L-alanine → ADP + Phosphate + H+ + UDP-N-acetylmuramoyl-L-alanyl-D-glutamate | cytosol | 6.3.2.9 | 47715_._138_._peg_._1971 | -
UDP-N-acetylmuramate:L-alanine ligase (ADP-forming) | ATP + L-Alanine + UDP-MurNAc → ADP + Phosphate + H+ + UDP-N-acetylmuramoyl-L-alanine | cytosol | 6.3.2.8 | - | -

Genes: 47715_._138_._peg_._1971, 47715_._138_._peg_._1251, 47715_._138_._peg_._554

Subsystem: D-Glutamine and D-glutamate metabolism